KBase model GCF_000007385.1: Phenylalanine, tyrosine and tryptophan biosynthesis
Organism: Xanthomonas oryzae pv. oryzae KACC 10331
19 reactions and 22 genes.
The model file names no subsystems; reactions are grouped by the subsystem or pathway that their identifiers have in BiGG, VMH, KEGG or MetaCyc, so a group may be only a fragment of its pathway.

1. ATP:shikimate 3-phosphotransferase (rxn01739_c0), EC 2.7.1.71
   ATP + Shikimate ⇌ ADP + H+ + 3-phosphoshikimate  (cytosol)
   Genes: XOO_RS06035

2. Phosphoenolpyruvate:3-phosphoshikimate 5-O-(1-carboxyvinyl)-transferase (rxn02476_c0), EC 2.5.1.19
   Phosphoenolpyruvate + 3-phosphoshikimate ⇌ Phosphate + 5-O--1-Carboxyvinyl-3-phosphoshikimate  (cytosol)
   Genes: XOO_RS11755

3. 5-O-(1-Carboxyvinyl)-3-phosphoshikimate phosphate-lyase (chorismate-forming) (rxn01255_c0), EC 4.2.3.5
   5-O--1-Carboxyvinyl-3-phosphoshikimate → Phosphate + Chorismate  (cytosol)
   Genes: XOO_RS16135

4. Chorismate pyruvate-lyase (amino-accepting) (rxn00727_c0), EC 4.1.3.27
   L-Glutamine + Chorismate → Pyruvate + L-Glutamate + H+ + Anthranilate  (cytosol)
   Genes: XOO_RS20625 and XOO_RS20045

5. N-(5-Phospho-D-ribosyl)anthranilate:pyrophosphate phosphoribosyl-transferase (rxn00791_c0), EC 2.4.2.18
   Anthranilate + PRPP → PPi + H+ + N-5-phosphoribosyl-anthranilate  (cytosol)
   Genes: XOO_RS20610

6. N-(5-Phospho-beta-D-ribosyl)anthranilate ketol-isomerase (rxn02508_c0), EC 5.3.1.24
   N-5-phosphoribosyl-anthranilate ⇌ 1-(2-carboxyphenylamino)-1-deoxyribulose 5-phosphate  (cytosol)
   Genes: XOO_RS16105

7. 1-(2-Carboxyphenylamino)-1-deoxy-D-ribulose-5-phosphate carboxy-lyase(cyclizing) (rxn02507_c0), EC 4.1.1.48
   H+ + 1-(2-carboxyphenylamino)-1-deoxyribulose 5-phosphate → H2O + CO2 + Indoleglycerol phosphate  (cytosol)
   Genes: XOO_RS20605

8. (1S,2R)-1-C-(indol-3-yl)glycerol 3-phosphate D-glyceraldehyde-3-phosphate-lyase (rxn01682_c0), EC 4.1.2.8, 4.2.1.20
   Indoleglycerol phosphate ⇌ Glyceraldehyde3-phosphate + indol  (cytosol)
   Genes: XOO_RS16085 and XOO_RS16095

9. L-serine hydro-lyase (adding indole; L-tryptophan-forming) (rxn00474_c0), EC 4.2.1.122, 4.2.1.20
   L-Serine + indol → H2O + L-Tryptophan  (cytosol)
   Genes: XOO_RS16085 and XOO_RS16095

10. Chorismate pyruvatemutase (rxn01256_c0), EC 5.4.99.5
   Chorismate → Prephenate  (cytosol)
   Genes: XOO_RS03560

11. Prephenate:NAD+ oxidoreductase(decarboxylating) (rxn01268_c0), EC 1.3.1.12
   NAD + Prephenate → NADH + CO2 + p-hydroxyphenylpyruvate  (cytosol)
   Genes: XOO_RS09920

12. Prephenate:NADP+ oxidoreductase(decarboxylating) (rxn01269_c0), EC 1.3.1.13
   NADP + Prephenate → NADPH + CO2 + p-hydroxyphenylpyruvate  (cytosol)
   Genes: XOO_RS09920

13. prephenate hydro-lyase (decarboxylating; phenylpyruvate-forming) (rxn01000_c0), EC 4.2.1.51, 4.2.1.91
   H+ + Prephenate → H2O + CO2 + Phenylpyruvate  (cytosol)
   Genes: XOO_RS11760

14. L-arogenate:2-oxoglutarate aminotransferase (rxn01270_c0), EC 2.6.1.57, 2.6.1.78
   Oxaloacetate + Pretyrosine ⇌ L-Aspartate + Prephenate  (cytosol)
   Genes: XOO_RS05940 and XOO_RS11880 and XOO_RS05930 and XOO_RS05935

15. chorismate pyruvate-lyase (amino-accepting; anthranilate-forming) (rxn00726_c0), EC 4.1.3.27
   NH3 + Chorismate → H2O + Pyruvate + H+ + Anthranilate  (cytosol)
   Genes: XOO_RS20625 and XOO_RS20045

16. Shikimate:NADP+ 3-oxidoreductase (rxn01740_c0), EC 1.1.1.25, 1.1.1.282
   NADP + Shikimate ⇌ NADPH + H+ + 3-Dehydroshikimate  (cytosol)
   Genes: XOO_RS01920

17. Phosphoenolpyruvate:D-erythrose-4-phosphate C-(1-carboxyvinyl)transferase (phosphate hydrolysing, 2-carboxy-2-oxoethyl-forming) (rxn01332_c0), EC 2.5.1.54, 4.1.2.15
   H2O + Phosphoenolpyruvate + D-Erythrose4-phosphate → Phosphate + DAHP  (cytosol)
   Genes: XOO_RS04680 and XOO_RS21185

18. 2-Dehydro-3-deoxy-D-arabino-heptonate 7-phosphate phosphate-lyase (cyclyzing) (rxn02212_c0), EC 4.2.3.4
   DAHP → Phosphate + 5-Dehydroquinate  (cytosol)
   Genes: XOO_RS06030

19. 3-Dehydroquinate hydro-lyase (rxn02213_c0), EC 4.2.1.10
   5-Dehydroquinate → H2O + 3-Dehydroshikimate  (cytosol)
   Genes: XOO_RS01550